AGORA2 Cutibacterium acnes ATCC 11828: Nucleotide interconversion
Organism: Cutibacterium acnes ATCC 11828
72 reactions and 47 genes.

- 2,3-cyclic UMP(1-) + H2O -> 3-UMP(2-) + H+ in the cytosol. 2,3-Cyclic UMP 3-nucleotidohydrolase (EC 3.1.4.16), encoded by TIIST44_RS02140. MetaNetX MNXR34.
- 2,3-Cyclic CMP + H2O -> 3-cmp + H+ in the cytosol. 2,3-Cyclic CMP 3-nucleotidohydrolase (EC 3.1.4.16), encoded by TIIST44_RS02140. MetaNetX MNXR35.
- 2,3-Cyclic AMP + H2O -> 3-AMP(2-) + H+ in the cytosol. 2,3-Cyclic AMP 3-nucleotidohydrolase (EC 3.1.4.16), encoded by TIIST44_RS02140. MetaNetX MNXR36.
- 2,3-Cyclic GMP + H2O -> 3-GMP + H+ in the cytosol. 2,3-Cyclic GMP 3-nucleotidohydrolase (EC 3.1.4.16), encoded by TIIST44_RS02140. MetaNetX MNXR37.
- AMP + ATP <-> 2 ADP in the cytosol. Adenylate Kinase (EC 2.7.4.3), encoded by 1091045.3.412_17.peg. Rhea 12976; KEGG R00127; MetaNetX MNXR95450.
- AMP + GTP <-> ADP + GDP in the cytosol. Adentylate Kinase (GTP) (EC 2.7.4.10, 2.7.4.4), encoded by 1091045.3.412_17.peg. MetaNetX MNXR95452.
- ATP -> 3,5-cyclic AMP(1-) + Diphosphate in the cytosol. Adenylate Cyclase (EC 4.6.1.1), encoded by TIIST44_RS05555 or TIIST44_RS05555. Rhea 15392; KEGG R00089; MetaNetX MNXR95444.
- ADPribose + H2O -> AMP + 2 H+ + alpha-D-Ribose 5-phosphate in the cytosol. ADPribose Diphosphatase (EC 3.6.1.13), encoded by TIIST44_RS07505 or WP_002513303.1. MetaNetX MNXR95480.
- L-aspartate + GTP + IMP -> N6-(1,2-Dicarboxyethyl)-AMP + GDP + 2 H+ + phosphate in the cytosol. Adenylosuccinate Synthase (EC 6.3.4.4), encoded by 1091045.3.569.peg. Rhea 15756; KEGG R01135; MetaNetX MNXR95495.
- H2O + adenosine 3,5-bismonophosphate(4-) -> AMP + phosphate in the cytosol. 3, 5-Bisphosphate Nucleotidase (EC 3.1.3.7, 3.1.3.97), no gene assigned. Rhea 10043; KEGG R00188; MetaNetX MNXR96321.
- ATP + Cytidine -> ADP + CMP + H+ in the cytosol. ATPcytidine 5-Phosphotransferase (EC 2.7.1.213, 2.7.1.48), encoded by WP_002533397.1. Rhea 24677; KEGG R00513; MetaNetX MNXR97041.
- Cytidine + GTP -> CMP + GDP + H+ in the cytosol. cytidine kinase (GTP) (EC 2.7.1.213, 2.7.1.48), encoded by WP_002533397.1. Rhea 28165; KEGG R00517; MetaNetX MNXR97042.
- ATP + CMP <-> ADP + CDP in the cytosol. Cytidylate Kinase (CMP) (EC 2.7.4.14, 2.7.4.25), encoded by WP_002521575.1 or TIIST44_RS08460. Rhea 11603; KEGG R00512; MetaNetX MNXR97047.
- AMP + CTP <-> ADP + CDP in the cytosol. adenylate kinase (CTP), encoded by 1091045.3.412_17.peg.
- ATP + CDP <-> ADP + CTP in the cytosol. Nucleoside-Diphosphate Kinase (ATP:CDP) (EC 2.7.4.6), encoded by TIIST44_RS10230 or WP_032496520.1. Rhea 25240; KEGG R00570; MetaNetX MNXR101936.
- CTP + Reduced thioredoxin -> dCTP + H2O + Oxidized thioredoxin in the cytosol. ribonucleoside-triphosphate reductase (CTP) (EC 1.17.4.2), encoded by TIIST44_RS03400. KEGG R02022; MetaNetX MNXR104076.
- AMP + dCTP <-> ADP + dCDP in the cytosol. adenylate kinase (dCTP), encoded by 1091045.3.412_17.peg.
- ATP + dCMP <-> ADP + dCDP in the cytosol. Cytidylate Kinase (dCMP) (EC 2.7.4.13, 2.7.4.14, 2.7.4.25), encoded by TIIST44_RS08460 or WP_002521575.1. Rhea 25097; KEGG R01665; MetaNetX MNXR97053.
- ATP + dCDP <-> ADP + dCTP in the cytosol. Nucleoside-Diphosphate Kinase (ATP:dCDP) (EC 2.7.4.6), encoded by TIIST44_RS10230 or WP_032496520.1. Rhea 27681; KEGG R02326; MetaNetX MNXR101939.
- CDP + Reduced thioredoxin -> dCDP + H2O + Oxidized thioredoxin in the cytosol. Ribonucleoside-Diphosphate Reductase (CDP) (EC 1.17.4.1), encoded by TIIST44_RS03310 or TIIST44_RS03305. KEGG R02024; MetaNetX MNXR104064.
- ATP + dGMP <-> ADP + dGDP in the cytosol. Deoxyguanylate Kinase (dGMP:ATP) (EC 2.7.4.12, 2.7.4.13, 2.7.4.8), encoded by (WP_002513522.1 or TIIST44_RS08560) or (TIIST44_RS08560 or WP_002513522.1). Rhea 12700; KEGG R02090; MetaNetX MNXR97320.
- AMP + dGTP <-> ADP + dGDP in the cytosol. adenylate kinase (dGTP), encoded by 1091045.3.412_17.peg.
- ATP + dGDP <-> ADP + dGTP in the cytosol. Nucleoside-Diphosphate Kinase (ATP:dGDP) (EC 2.7.4.6), encoded by TIIST44_RS10230 or WP_032496520.1. Rhea 27693; KEGG R01857; MetaNetX MNXR96118.
- dGTP + H2O -> Deoxyguanosine + triphosphate(5-) in the cytosol. Nucleoside triphosphate tripolyhydrolase (EC 3.1.5.1), encoded by WP_002513766.1. MetaNetX MNXR69563.
- AMP + triphosphate(5-) <-> ADP + Diphosphate in the cytosol. adenylate kinase (Inorganic triphosphate) (EC 2.7.4.3), encoded by WP_002515951.1 or TIIST44_RS01960. MetaNetX MNXR480.
- ATP + Deoxyuridine -> ADP + dUMP + H+ in the cytosol. Deoxyuridine Kinase (ATP:Deoxyuridine) (EC 2.7.1.145, 2.7.1.21), encoded by WP_002533077.1 or TIIST44_RS09275. Rhea 28209; KEGG R02099; MetaNetX MNXR97817.
- dUMP + 5,10-Methylenetetrahydrofolate -> 7,8-Dihydrofolate + dTMP in the cytosol. Thymidylate Synthase (EC 2.1.1.45), encoded by 1091045.3.242_20.peg. KEGG R02101; MetaNetX MNXR104889.
- ATP + dTMP -> ADP + dTDP in the cytosol. DTMP Kinase (EC 2.7.4.12, 2.7.4.13, 2.7.4.9), encoded by TIIST44_RS05860 or WP_002512964.1. Rhea 13520; KEGG R02094; MetaNetX MNXR97804.
- AMP + dTTP <-> ADP + dTDP in the cytosol. adenylate kinase (dTTP), encoded by 1091045.3.412_17.peg.
- ATP + dTDP <-> ADP + dTTP in the cytosol. Nucleoside-Diphosphate Kinase (ATP:dTDP) (EC 2.7.4.6), encoded by TIIST44_RS10230 or WP_032496520.1. Rhea 27685; KEGG R02093; MetaNetX MNXR101937.
- ATP + dUMP <-> ADP + dUDP in the cytosol. ATP:dUMP Phosphotransferase (EC 3.2.1.18), encoded by (TIIST44_RS08560 or WP_002513522.1) or WP_002512964.1. MetaNetX MNXR70065.
- AMP + dUTP <-> ADP + dUDP in the cytosol. adenylate kinase (dUTP), encoded by 1091045.3.412_17.peg.
- ATP + dUDP <-> ADP + dUTP in the cytosol. Nucleoside-Diphosphate Kinase (ATP:dUDP) (EC 2.7.4.6), encoded by TIIST44_RS10230 or WP_032496520.1. Rhea 28585; KEGG R02331; MetaNetX MNXR101938.
- Deoxyuridine + phosphate <-> 2-Deoxy-D-ribose 1-phosphate + uracil in the cytosol. Deoxyuridine Phosphorylase (EC 2.4.2.1, 2.4.2.2, 2.4.2.3, 2.4.2.4), encoded by TIIST44_RS01430 or WP_002514723.1. Rhea 22827; KEGG R02484; MetaNetX MNXR97818.
- H2O + IMP + NAD+ -> H+ + NADH + Xanthosine 5-phosphate in the cytosol. IMP Dehydrogenase (EC 1.1.1.205), encoded by 1091045.3.342_19.peg. Rhea 11711; KEGG R01130; MetaNetX MNXR100830.
- ATP + L-glutamine + H2O + Xanthosine 5-phosphate -> AMP + L-glutamate + GMP + 2 H+ + Diphosphate in the cytosol. GMP Synthase (EC 6.3.5.2), encoded by 1091045.3.2238_17.peg or 1091045.3.347_17.peg. Rhea 11683; KEGG R01231; MetaNetX MNXR100384.
- ATP + GMP <-> ADP + GDP in the cytosol. Guanylate Kinase (GMP:ATP) (EC 2.7.4.8), encoded by (WP_002513522.1 or TIIST44_RS08560) or (TIIST44_RS08560 or WP_002513522.1). Rhea 20783; KEGG R00332; MetaNetX MNXR100144.
- dATP + GMP <-> dADP + GDP in the cytosol. guanylate kinase (GMPdATP) (EC 2.7.4.8), encoded by WP_002513522.1 or TIIST44_RS08560. MetaNetX MNXR69139.
- AMP + dATP <-> ADP + dADP in the cytosol. adenylate kinase (dATP), encoded by 1091045.3.412_17.peg.
- ATP + dADP <-> ADP + dATP in the cytosol. Nucleoside-Diphosphate Kinase (ATP:dADP) (EC 2.7.4.6), encoded by TIIST44_RS10230 or WP_032496520.1. Rhea 27677; KEGG R01137; MetaNetX MNXR101940.
- ATP + dAMP(2-) <-> ADP + dADP in the cytosol. ATP:AMP Phosphotransferase Ec:2.7.4.11, encoded by WP_002515951.1 or TIIST44_RS01960. MetaNetX MNXR68634.
- GMP + H2O -> Guanosine + phosphate in the cytosol. 5-Nucleotidase (GMP) (EC 3.1.3.5), encoded by TIIST44_RS00530 or TIIST44_RS03180 or TIIST44_RS03175 or TIIST44_RS03185. Rhea 27717; KEGG R01227; MetaNetX MNXR100381.
- Guanosine + H2O -> Guanine + D-ribose in the cytosol. Guanosine ribohydrolase (EC 3.2.2.1), encoded by TIIST44_RS03080. MetaNetX MNXR69180.
- Guanosine + H2O + H+ <-> Ammonium + xanthosine in the cytosol. Guanosine Aminohydrolase (EC 3.5.4.15), encoded by WP_002521627.1 or TIIST44_RS08880. KEGG R02145; MetaNetX MNXR105466.
- phosphate + xanthosine <-> alpha-D-Ribose 1-phosphate + Xanthine in the cytosol. Purine-Nucleoside Phosphorylase (Xanthosine) (EC 2.4.2.-, 2.4.2.1), encoded by TIIST44_RS01430 or WP_002514723.1. Rhea 27641; KEGG R02297; MetaNetX MNXR103349.
- Adenosine + phosphate <-> Adenine + alpha-D-Ribose 1-phosphate in the cytosol. Purine-Nucleoside Phosphorylase (Adenosine) (EC 2.4.2.1), encoded by TIIST44_RS01430 or WP_002514723.1. Rhea 27645; KEGG R01561; MetaNetX MNXR103343.
- H2O + xanthosine -> D-ribose + Xanthine in the cytosol. Xanthosine hydrolase (EC 3.2.2.8), encoded by TIIST44_RS03080. MetaNetX MNXR70077.
- H2O + Xanthosine 5-phosphate -> phosphate + xanthosine in the cytosol. 5-Nucleotidase (XMP) (EC 3.1.3.5), encoded by TIIST44_RS03185 or TIIST44_RS00530 or TIIST44_RS03175 or TIIST44_RS03180. Rhea 28533; KEGG R02719; MetaNetX MNXR102029.
- H2O + Inosine -> Hypoxanthine + D-ribose in the cytosol. Inosine hydrolase (EC 3.2.2.8), encoded by TIIST44_RS03080 or WP_002514260.1. MetaNetX MNXR69281.
- ATP + GDP <-> ADP + GTP in the cytosol. Nucleoside-Diphosphate Kinase (ATP:GDP) (EC 2.7.4.6), encoded by TIIST44_RS10230 or WP_032496520.1. Rhea 27689; KEGG R00330; MetaNetX MNXR96119.
- ATP + dIDP <-> ADP + dITP(4-) in the cytosol. Nucleoside-Diphosphate Kinase (ATP:DIDP) (EC 2.7.4.6), encoded by WP_032496520.1. Rhea 30942; KEGG R03530; MetaNetX MNXR101934.
- ATP + UDP <-> ADP + UTP in the cytosol. Nucleoside-Diphosphate Kinase (ATP:UDP) (EC 2.7.4.6), encoded by 1091045.3.2126_16.peg. Rhea 25101; KEGG R00156; MetaNetX MNXR101935.
- ATP + Ammonium + UTP -> ADP + CTP + 2 H+ + phosphate in the cytosol. CTP Synthase (NH3) (EC 6.3.4.2), encoded by TIIST44_RS07500 or (WP_002514645.1 or TIIST44_RS03800). Rhea 16600; KEGG R00571; MetaNetX MNXR96944.
- Cytidine + UTP -> CMP + H+ + UDP in the cytosol. UTPcytidine 5-phosphotransferase (EC 2.7.1.48), encoded by WP_002533397.1. MetaNetX MNXR73672.
- Reduced thioredoxin + UTP -> dUTP + H2O + Oxidized thioredoxin in the cytosol. ribonucleoside-triphosphate reductase (UTP) (EC 1.17.4.2), encoded by TIIST44_RS03400. KEGG R02023; MetaNetX MNXR104079.
- AMP + UTP <-> ADP + UDP in the cytosol. Uridine triphosphate:AMP phosphotransferase (EC 2.7.4.10), encoded by 1091045.3.412_17.peg. MetaNetX MNXR73615.
- ATP + Nucleoside phosphate <-> ADP + Nucleoside diphosphate in the cytosol. ATP:nucleoside-phosphate phosphotransferase, encoded by WP_002513522.1 or TIIST44_RS08560.
- dAMP(2-) + H2O -> 2-deoxyadenosine + phosphate in the cytosol. 5-Nucleotidase (dAMP) (EC 3.1.3.5, 3.1.3.89), encoded by TIIST44_RS03175 or TIIST44_RS03180 or TIIST44_RS00530 or TIIST44_RS03185. Rhea 29374; KEGG R02088; MetaNetX MNXR102036.
- 2-deoxyadenosine + H2O + H+ -> Deoxyinosine + Ammonium in the cytosol. Deoxyadenosine Deaminase (EC 3.5.4.4), encoded by TIIST44_RS04165 or WP_002514987.1. Rhea 28193; KEGG R02556; MetaNetX MNXR97076.
- AMP + H2O -> Adenosine + phosphate in the cytosol. 5-Nucleotidase (AMP) (EC 3.1.3.5), encoded by TIIST44_RS03175 or TIIST44_RS03180 or TIIST44_RS00530 or TIIST44_RS03185. Rhea 29378; KEGG R00183; MetaNetX MNXR102037.
- Adenosine + ATP -> ADP + AMP + H+ in the cytosol. Adenosine Kinase (EC 2.7.1.20, 2.7.1.74), encoded by TIIST44_RS10385 or WP_002513895.1. Rhea 20827; KEGG R00185; MetaNetX MNXR95456.
- dGMP + H2O -> Deoxyguanosine + phosphate in the cytosol. 5-Nucleotidase (dGMP) (EC 3.1.3.5, 3.1.3.89), encoded by TIIST44_RS03185 or TIIST44_RS03180 or TIIST44_RS03175 or TIIST44_RS00530. Rhea 29382; KEGG R01968; MetaNetX MNXR102038.
- ADP + Reduced thioredoxin -> dADP + H2O + Oxidized thioredoxin in the cytosol. Ribonucleoside-Diphosphate Reductase (ADP) (EC 1.17.4.1), encoded by TIIST44_RS03310 or TIIST44_RS03305. KEGG R02017; MetaNetX MNXR104060.
- GDP + Reduced thioredoxin -> dGDP + H2O + Oxidized thioredoxin in the cytosol. Ribonucleoside-Diphosphate Reductase (GDP) (EC 1.17.4.1), encoded by TIIST44_RS03310 or TIIST44_RS03305. KEGG R02019; MetaNetX MNXR104062.
- Reduced thioredoxin + UDP -> dUDP + H2O + Oxidized thioredoxin in the cytosol. Ribonucleoside-Diphosphate Reductase (UDP) (EC 1.17.4.1), encoded by TIIST44_RS03310 or TIIST44_RS03305. KEGG R02018; MetaNetX MNXR104066.
- ATP + Reduced thioredoxin -> dATP + H2O + Oxidized thioredoxin in the cytosol. ribonucleoside-triphosphate reductase (ATP) (EC 1.17.4.2), encoded by TIIST44_RS03400. KEGG R02014; MetaNetX MNXR104070.
- GTP + Reduced thioredoxin -> dGTP + H2O + Oxidized thioredoxin in the cytosol. ribonucleoside-triphosphate reductase (GTP) (EC 1.17.4.2), encoded by TIIST44_RS03400. KEGG R02020; MetaNetX MNXR104073.
- ATP + H+ + sulfate -> 5-adenylyl sulfate(2-) + Diphosphate in the cytosol. Sulfate Adenylyltransferase (EC 2.7.7.4), encoded by 1091045.3.1514_11.peg or 1091045.3.1516_4.peg. KEGG R00529; MetaNetX MNXR104240.
- ATP + Thymidine -> ADP + dTMP + H+ in the cytosol. Thymidine Kinase (ATP:Thymidine) (EC 2.7.1.145, 2.7.1.21), encoded by TIIST44_RS09275 or WP_002533077.1. KEGG R01567; MetaNetX MNXR104885.
- ATP + UMP <-> ADP + UDP in the cytosol. UMP Kinase (EC 2.7.4.14, 2.7.4.22, 2.7.4.4), encoded by (WP_002515951.1 or TIIST44_RS01960) or (WP_002513522.1 or TIIST44_RS08560). KEGG R00158; MetaNetX MNXR105118.
- Cytidine + ITP(3-) -> CMP + H+ + IDP(3-) in the cytosol. ITPcytidine 5-phosphotransferase (EC 2.7.4.14), encoded by WP_002521575.1 or TIIST44_RS08460. MetaNetX MNXR73711.
- ATP + IDP(3-) <-> ADP + ITP(3-) in the cytosol. Nucleoside-Diphosphate Kinase (ATP:IDP) (EC 2.7.4.6), encoded by TIIST44_RS10230 or WP_032496520.1. Rhea 30350; KEGG R00722; MetaNetX MNXR101941.